Aromatic Compounds Degradation, B Ketoadipate pathway in an organism or community that the file does not name
Subsystem of SRR9275144.asm1 (Gibbons-Lab/2021_microbiome_course_data), a genome-scale metabolic model of an organism or community that the file does not name. It holds 5 reactions.
The model file names no subsystems; reactions are grouped by the subsystem or pathway that their identifiers have in BiGG, VMH, KEGG or MetaCyc, so a group may be only a fragment of its pathway.

- 4-Hydroxybenzoate + H+ + NADPH + O2 => 3,4-Dihydroxybenzoate + H2O + NADP+ in the cytosol. 4 hydroxybenzoate NADPHoxygen oxidoreductase  3 hydroxylating (EC 1.14.13.2, 1.14.13.33), no gene assigned.
- 3,4-Dihydroxybenzoate + O2 => Cis,cis-Butadiene-1,2,4-tricarboxylate + 2 H+ in the cytosol. Protocatechuate 3 4 dioxygenase (EC 1.13.11.3), no gene assigned.
- Cis,cis-Butadiene-1,2,4-tricarboxylate + H+ => 4-Carboxymuconolactone in the cytosol. 3 carboxy cis cis muconate cycloisomerase (EC 5.5.1.2), no gene assigned.
- 5-Oxo-4,5-dihydrofuran-2-acetate + H2O => 3-Oxoadipate + H+ in the cytosol. 3-oxoadipate enol-lactone hydrolase (EC 3.1.1.24), no gene assigned.
- 3-Oxoadipate + Succinyl-CoA => 3-Oxoadipyl-CoA + Succinate in the cytosol. 3-oxoadipate CoA-transferase (EC 2.8.3.6), no gene assigned.